No description (dengxiao01/model_contorl): Nucleotide Salvage Pathway
Organism: Aspergillus nidulans FGSC A4
6 reactions and 7 genes.
The model file names no subsystems; reactions are grouped by the subsystem or pathway that their identifiers have in BiGG, VMH, KEGG or MetaCyc, so a group may be only a fragment of its pathway.

1. mnxr146739, EC 1.1.1.204, 1.17.1.4
   NADH + urate + H(+) ⇌ xanthine + NAD(+) + H2O  (generic compartment 1)
   Genes: hxA;AN5613

2. mnxr145262, EC 1.17.1.4
   NADH + xanthine + H(+) ⇌ hypoxanthine + NAD(+) + H2O  (generic compartment 1)
   Genes: hxA;AN5613

3. mnxr152871, EC 3.5.4.2
   adenine + H(+) + H2O ⇌ NH4(+) + hypoxanthine  (generic compartment 1)
   Genes: aah1;nadA;AN6078

4. mnxr188527, EC 3.1.3.5, 3.1.3.99
   IMP + H2O ⇌ inosine + phosphate  (generic compartment 1)
   Genes: isn1;AN3222

5. mnxr188537, EC 2.3.1.193, 2.7.7.4, 3.1.3.2, 3.6.1.15, 3.6.1.3, 3.6.1.5, 3.6.4.13, 3.6.5.1, 3.6.5.2, 3.6.5.3, 3.6.5.4, 3.6.5.5, 3.6.5.6, 3.6.5.n1
   GDP + H(+) + phosphate ⇌ GTP + H2O  (generic compartment 1)
   Genes: guf1;AN10315 or rasA;AN0182 or sar1;AN0411

6. mnxr95450, EC 2.7.4.10, 2.7.4.3, 2.7.4.4, 2.7.4.8
   ATP + AMP ⇌ 2 ADP  (generic compartment 1)
   Genes: adk1;AN5122